Fatty acid synthesis in an organism or community that the file does not name
Subsystem of SRR9206313.asm1 (Gibbons-Lab/2021_microbiome_course_data), a genome-scale metabolic model of an organism or community that the file does not name. It holds 4 reactions and 7 genes.
The model file names no subsystems; reactions are grouped by the subsystem or pathway that their identifiers have in BiGG, VMH, KEGG or MetaCyc, so a group may be only a fragment of its pathway.

reaction | equation | compartment | EC | gene rule | PMID
FASC141ACP: Fatty acid biosynthesis (n-C14:1) | Dodecanoyl-ACP (n-C12:0ACP) + 2 H+ + Malonyl-[acyl-carrier protein] + NADPH => Acyl carrier protein + CO2 + H2O + NADP+ + Cis-tetradec-7-enoyl-[acyl-carrier protein] (n-C14:1) | cytosol | - | (k141_110_32 and k141_117_44 and k141_11_57 and k141_126_133 and k141_96_31) or (k141_117_44 and k141_11_57 and k141_126_133 and k141_33_24 and k141_96_31) | -
KAS13: B-ketoacyl synthetase (octadecanoate) | Acetyl-CoA + 23 H+ + 8 Malonyl CoA + 16 NADPH => 8 CO2 + 9 CoA + 7 H2O + 16 NADP+ + Octadecanoate (n-C18:0) | cytosol | 2.3.1.41 | (k141_11_57 and k141_33_24 and k141_46_3 and k141_96_31) or (k141_11_57 and k141_126_133 and k141_33_24 and k141_46_3 and k141_96_31) | -
KAS17: B-ketoacyl synthetase (n-C18:1) | Acetyl-CoA + 22 H+ + 8 Malonyl CoA + 15 NADPH => 8 CO2 + 9 CoA + 7 H2O + 15 NADP+ + Octadecenoate (n-C18:1) | cytosol | - | (k141_11_57 and k141_33_24 and k141_46_3 and k141_96_31) or (k141_11_57 and k141_126_133 and k141_33_24 and k141_46_3 and k141_96_31) | -
KAS7: B-ketoacyl synthetase (n-C16:1) | Acetyl-CoA + 19 H+ + 7 Malonyl CoA + 13 NADPH => 7 CO2 + 8 CoA + 6 H2O + Hexadecenoate (n-C16:1) + 13 NADP+ | cytosol | - | (k141_11_57 and k141_33_24 and k141_46_3 and k141_96_31) or (k141_11_57 and k141_126_133 and k141_33_24 and k141_46_3 and k141_96_31) | -